beta-alanine biosynthesis II in an organism or community that the file does not name
Subsystem of R_intestinalis_L182 (cumbof/muODE), a genome-scale metabolic model of an organism or community that the file does not name. It holds 6 reactions and 2 genes.

- 2 H+ + FAD + Propionyl-CoA => Acrylyl-CoA + FADH2 in the cytosol. Propanoyl-CoA:(acceptor) 2,3-oxidoreductase (EC 1.3.8.1), encoded by LR027880_1_615. KEGG R00924; MetaNetX MNXR103101.
- 3-Hydroxypropanoyl-CoA <=> H2O + Acrylyl-CoA in the cytosol. 3-Hydroxypropionyl-CoA hydro-lyase (EC 4.2.1.116), encoded by LR027880_1_3159. KEGG R03045; MetaNetX MNXR100691.
- FADH2 + Crotonyl-CoA => H+ + FAD + Butyryl-CoA in the cytosol. Butanoyl-CoA:oxygen 2-oxidoreductase (EC 1.3.8.1), encoded by LR027880_1_615. KEGG R01175; MetaNetX MNXR95302.
- O2 + 2 Isobutyryl-CoA => 2 H2O + 2 Methacrylyl-CoA in the cytosol. 2-Methylpropanoyl-CoA:oxygen 2,3-oxidoreductase (EC 1.3.8.1), encoded by LR027880_1_615.
- O2 + 2 2-Methylbutyryl-CoA => 2 H2O + 2 Tiglyl-CoA in the cytosol. (S)-2-methylbutanoyl-CoA:oxygen 2,3-oxidoreductase (EC 1.3.8.1), encoded by LR027880_1_615.
- H+ + FAD + Hexanoyl-CoA <=> FADH2 + (2E)-Hexenoyl-CoA in the cytosol. Hexanoyl-CoA:(acceptor) 2,3-oxidoreductase (EC 1.3.8.1), encoded by LR027880_1_615. KEGG R04751; MetaNetX MNXR109093.

Genes: LR027880_1_615, LR027880_1_3159